R_hominis (behzadk/ParaGEM): Cysteine Metabolism
Organism: an organism or community that the file does not name
9 reactions and 8 genes.
The model file names no subsystems; reactions are grouped by the subsystem or pathway that their identifiers have in BiGG, VMH, KEGG or MetaCyc, so a group may be only a fragment of its pathway.

1. Alanyl aminopeptidase (cys-gly) (AMPTASECG), EC 3.4.13.18
   Cys-Gly + H2O => L-Cysteine + Glycine  (cytosol)
   Genes: AEN96042_1 or AEN96591_1

2. Cysteine synthase  Thiosulfate (AHSERL4), EC 2.5.1.47, 2.5.1.49, 4.2.99.8
   O-Acetyl-L-serine + Reduced thioredoxin + Thiosulfate <=> Acetate + L-Cysteine + H+ + Sulfite + Oxidized thioredoxin  (cytosol)
   Genes: AEN98075_1

3. Cysteine Desulfhydrase (CYSDS), EC 4.4.1.8
   L-Cysteine + H2O => Hydrogen sulfide + Ammonium + Pyruvate  (cytosol)
   Genes: AEN97331_1

4. Cysteine synthase (CYSS), EC 2.5.1.65
   O-Acetyl-L-serine + Hydrogen sulfide => Acetate + L-Cysteine + H+  (cytosol)
   Genes: AEN98075_1

5. Cysteine desulfurase (CYSDSF)
   L-Cysteine => L-Alanine + Sulfur  (cytosol)
   Genes: AEN96144_1

6. Cysteine synthase (CYSS_2), EC 2.5.1.47, 2.5.1.65
   O-Acetyl-L-serine + Hydrogen sulfide => Acetate + L-Cysteine  (cytosol)
   Genes: AEN98075_1

7. Sulfate adenyltransferase (SADT2), EC 2.7.7.4
   ATP + GTP + H2O + Sulfate => Adenosine 5'-phosphosulfate + GDP + Phosphate + Diphosphate  (cytosol)
   Genes: AEN95333_1

8. Serine O-acetyltransferase (SERAT), EC 2.3.1.30
   Acetyl-CoA + L-Serine <=> O-Acetyl-L-serine + Coenzyme A  (cytosol)
   Genes: AEN97351_1

9. O-acetyl-L-serine sulfhydrylase (SLCYSS), EC 2.5.1.47
   O-Acetyl-L-serine + Thiosulfate => Acetate + S-Sulfo-L-cysteine  (cytosol)
   Genes: AEN96506_1 or AEN98075_1

Genes: AEN98075_1, AEN96042_1, AEN96591_1, AEN97331_1, AEN96144_1, AEN95333_1, AEN97351_1, AEN96506_1